# Bacterial secretion system - Rickettsia prowazekii Katsinyian
KEGG pathway rps03070
Organism: Rickettsia prowazekii Katsinyian (Prokaryotes > Bacteria > Alphaproteobacteria > Rickettsia)
Derived from the reference map by orthology, which does not show that the pathway is active here.
Class: Environmental Information Processing > Membrane transport

[Genes]
M9Y_01100: outer membrane protein tolC precursor [K12340]
secD (M9Y_02810): preprotein translocase subunit SecD [K03072]
secF (M9Y_00545): preprotein translocase subunit SecF [K03074]
secE (M9Y_00640): preprotein translocase subunit SecE [K03073]
secG (M9Y_00375): preprotein translocase subunit SecG [K03075]
secY (M9Y_03075): preprotein translocase subunit SecY [K03076]
yajC (M9Y_02805): preprotein translocase subunit YajC [K03210]
M9Y_00225: membrane protein insertase [K03217]
M9Y_02765: preprotein translocase subunit SecA [K03070; EC 7.4.2.8]
M9Y_03760: signal recognition particle-docking protein FtsY [K03110]
M9Y_00335: preprotein translocase subunit SecB [K03071]
M9Y_00835: signal recognition particle protein [K03106; EC 3.6.5.4]
tatA (M9Y_03630): twin arginine translocase protein [K03116]
M9Y_03795: Sec-independent protein translocase protein TatC [K03118]
M9Y_00485: type IV secretion system protein VirB3 [K03198]
M9Y_01395: conjugal transfer protein TrbG precursor [K03204]
M9Y_01415: VIRB9 protein precursor (virB9) [K03204]
M9Y_00495: hypothetical protein [K03201]
M9Y_00500: hypothetical protein [K03201]
M9Y_00505: hypothetical protein [K03201]
M9Y_00510: hypothetical protein [K03201]
M9Y_00515: hypothetical protein [K03201]
M9Y_01400: VirB8 [K03203]
M9Y_01410: hypothetical protein [K03203]
M9Y_01420: VIRB10 protein (virB10) [K03195]
M9Y_00490: type IV secretion system ATPase VirB4 [K03199; EC 7.4.2.8]
M9Y_03805: VIRB4 protein precursor (virB4) [K03199; EC 7.4.2.8]
M9Y_01425: type IV secretion system ATPase VirB11 [K03196; EC 7.4.2.8]
M9Y_01430: type IV secretion system component VirD4 [K03205; EC 7.4.2.8]
